Pathway: ABC transporters - Lactobacillus amylovorus GRL 1112
KEGG pathway lam02010
Organism: Lactobacillus amylovorus GRL 1112 (Prokaryotes > Bacteria > Bacilli > Lactobacillus)
Genes are placed on KEGG's reference pathway by orthology. The organism may not use every step.
Class: Environmental Information Processing > Membrane transport

Interactions and regulation (reference wiring, genes placed by orthology):
* Orthophosphate is linked to the complex of LA2_01890 [pstB]/LA2_01895 [pstB] + LA2_01885 [pstA] + LA2_01880 [pstC] + LA2_01875 [pstS] (relation type not given).
* Orthophosphoric monoester is linked to the complex of LA2_00830 [phnC] + LA2_00835 [phnE]/LA2_00840 [phnE] + LA2_00065 [phnD]/LA2_00825 [phnD] (relation type not given).
* L-Aspartate/L-Glutamate/L-Glutamine is linked to the complex of LA2_03005 [peb1A]/LA2_03050 [peb1A] + LA2_03055 [peb1B]/LA2_03060 [peb1B] + LA2_03045 [peb1C] (relation type not given).
* Spermidine/Putrescine is linked to the complex of LA2_03675 [potA] + LA2_03680 [potB] + LA2_03685 [potC] + LA2_03690 [potD] (relation type not given).
* L-Arginine/L-Lysine/L-Histidine is linked to the complex of LA2_00755 [artQ] + LA2_00760 [artR] (relation type not given).
* Maltose/Maltodextrin is linked to LA2_09255 [msmX]/LA2_10260 [msmX] (relation type not given).
* Galactose oligosaccharide/Cyclomaltodextrin/Maltodextrin is linked to the complex of LA2_09255 [msmX]/LA2_10260 [msmX] + LA2_10245 [ganQ] + LA2_10250 [ganP] + LA2_10255 [cycB] (relation type not given).
* L-Lysine is linked to the complex of LA2_00650 [lysY] + LA2_00655 [lysX1] (relation type not given).
* Melibiose/Raffinose/Isomaltotriose is linked to the complex of LA2_09255 [msmX]/LA2_10260 [msmX] + LA2_08295 [msmG] + LA2_08300 [msmF] + LA2_08305 [msmE] (relation type not given).
* Mannitol/D-Sorbitol is linked to LA2_09255 [msmX]/LA2_10260 [msmX] (relation type not given).
* D-Methionine is linked to the complex of LA2_04725 [metN] + LA2_04730 [metI] + LA2_04720 [metQ] (relation type not given).
* Sucrose/Maltose/alpha,alpha-Trehalose is linked to LA2_09255 [msmX]/LA2_10260 [msmX] (relation type not given).
* Oligopeptide is linked to the complex of LA2_01165 [oppF] + LA2_01160 [oppD] + LA2_01155 [oppC] + LA2_01150 [oppB] + LA2_01135 [oppA] group (LA2_01135 [oppA], LA2_01140 [oppA], LA2_08335 [oppA], LA2_09360 [oppA], LA2_10700 [oppA]) (relation type not given).
* Cellobiose is linked to LA2_09255 [msmX]/LA2_10260 [msmX] (relation type not given).
* alpha-1,5-L-Arabinobiose/alpha-1,5-L-Arabinotriose/alpha-1,5-L-Arabinotetraose is linked to LA2_09255 [msmX]/LA2_10260 [msmX] (relation type not given).
* Chitobiose is linked to LA2_09255 [msmX]/LA2_10260 [msmX] (relation type not given).
* D-Glucose/D-Mannose is linked to LA2_09255 [msmX]/LA2_10260 [msmX] (relation type not given).
* Adenosine/Inosine/Uridine is linked to LA2_10600 [bmpA] (relation type not given).
* AI-2/D-Ribose/D-Xylose is linked to LA2_08665 [rbsB] (relation type not given).
* Biotin is linked to the complex of LA2_00550 [ecfT]/LA2_01700 [ecfT]/LA2_04805 [ecfT] + cbiO (relation type not given).

Genes:
* LA2_03690: spermidine/putrescine-binding periplasmic protein [K11069]
* LA2_03685: spermidine and putrescine ABC transporter permease protein [K11070]
* LA2_03680: spermidine-putrescine ABC transporter permease protein [K11071]
* LA2_03675: spermidine/putrescine import ATP-binding protein potA [K11072; EC 7.6.2.11]
* LA2_09255: multiple sugar-binding ABC-transporter ATPase protein [K10112; EC 7.5.2.-]
* LA2_10260: Maltose ABC transporter, ATP-binding protein [K10112; EC 7.5.2.-]
* LA2_10255: maltose ABC transporter permease protein [K15770]
* LA2_10250: maltose ABC transporter permease protein [K15771]
* LA2_10245: maltose ABC transporter permease protein [K15772]
* LA2_08305: sugar ABC transporter, sugar-binding protein [K10117]
* LA2_08300: sugar ABC transporter, permease protein [K10118]
* LA2_08295: sugar ABC transporter, permease protein [K10119]
* LA2_10600: hypothetical protein [K07335]
* LA2_08665: hypothetical protein [K10439]
* LA2_01875: Phosphate ABC transporter, phosphate-binding protein [K02040]
* LA2_01880: phosphate ABC transporter, permease protein PstC [K02037]
* LA2_01885: phosphate ABC transporter, permease protein PstA [K02038]
* LA2_01890: phosphate transporter ATP-binding protein [K02036; EC 7.3.2.1]
* LA2_01895: phosphate ABC transporter ATP-binding protein [K02036; EC 7.3.2.1]
* LA2_00065: putative alkylphosphonate ABC transporter [K02044]
* LA2_00825: Phosphonate ABC transporter, phosphonate-binding protein [K02044]
* LA2_00835: ABC-type phosphate/phosphonate transport system, permease component [K02042]
* LA2_00840: ABC-type phosphate/phosphonate transport system, permease component [K02042]
* LA2_00830: Phosphonate ABC transporter, ATP-binding protein [K02041; EC 7.3.2.2]
* LA2_03005: glutamine ABC transporter [K10039]
* LA2_03050: glutamine-binding protein precursor [K10039]
* LA2_03055: glutamine ABC transporter permease [K10040]
* LA2_03060: glutamine ABC transporter membrane protein [K10040]
* LA2_03045: glutamine ABC transporter ATP-binding protein [K10041; EC 7.4.2.1]
* LA2_00755: glutamine ABC transporter substrate binding/permease protein [K17077, K23059]
* LA2_00760: phosphate ABC transporter ATP-binding protein [K23060; EC 7.4.2.1]
* LA2_00655: putative glutamine ABC transporter [K17073]
* LA2_00650: Amino acid ABC transporter, ATP-binding protein [K17076]
* LA2_04720: Outer membrane lipoprotein precursor [K02073]
* LA2_04730: ABC transporter permease protein [K02072]
* LA2_04725: ABC transporter, ATP binding protein [K02071]
* LA2_01135: oligopeptide ABC transporter, substrate binding protein [K15580]
* LA2_01140: peptide binding protein [K15580]
* LA2_08335: Oligopeptide ABC transporter, substrate binding protein [K15580]
* LA2_09360: oligopeptide ABC transporter substrate binding protein [K15580]
* LA2_10700: oligopeptide ABC transporter substrate binding protein [K15580]
* LA2_01150: oligopeptide ABC transporter, permease protein [K15581]
* LA2_01155: oligopeptide transport system permease protein [K15582]
* LA2_01160: ATP binding protein [K15583]
* LA2_01165: ABC-type oligopeptide transport system, ATPase component [K10823]
* LA2_00550: putative ABC transporter permease component [K16785]
* LA2_01700: ABC transporter permease [K16785]
* LA2_04805: ABC transporter permease protein [K16785]
* cbiO (LA2_01690): cobalt transporter ATP-binding subunit [K16786; EC 7.-.-.-]
* cbiO (LA2_01695): cobalt transporter ATP-binding subunit [K16787; EC 7.-.-.-]
* LA2_07200: ABC transporter, ATP-binding/permease protein [K18890]
* LA2_03015: ABC transporter ATP-binding and permease protein [K18891]
* LA2_03020: ABC transporter ATP-binding and permease protein [K18892]
* LA2_10055: ABC transporter ATPase protein [K18887]
* LA2_10050: ABC transporter ATPase protein [K18888]
* LA2_00135: hypothetical protein [K18231]
* LA2_07085: ABC transporter ATP binding protein [K19350]
